Pentose phosphate pathway in Salmonella enterica subsp enterica serovar Heidelberg str SL486
Subsystem of AGORA2 Salmonella enterica subsp enterica serovar Heidelberg str SL486, a genome-scale metabolic model of Salmonella enterica subsp enterica serovar Heidelberg str SL486, version 2.01. It holds 32 reactions and 64 genes.

- 5-Dehydro-D-gluconate + H+ + NADPH <=> D-gluconate + NADP+ in the cytosol. 5-dehydro-D-gluconate reductase (EC 1.1.1.69), encoded by SEHB_RS17220 or WP_000998690.1.
- Gluconolactone + H2O <=> D-gluconate + H+ in the cytosol. D-Glucono-1,5-lactone lactonohydrolase (EC 3.1.1.17), encoded by WP_000210995.1.
- D-gluconate => 2-Dehydro-3-deoxy-D-gluconate + H2O in the cytosol. Gluconate dehydratase (EC 4.2.1.39), encoded by WP_001273722.1 or SEHB_RS08115.
- ATP + D-gluconate => 6-Phospho-D-gluconate + ADP + H+ in the cytosol. gluconokinase (EC 2.7.1.12), encoded by (SEHB_RS17210 or SEHB_RS07330 or WP_000108342.1) or (SEHB_RS07330 or SEHB_RS17210 or WP_000108342.1).
- 6-Phospho-D-gluconate => 2-Dehydro-3-deoxy-D-gluconate 6-phosphate + H2O in the cytosol. 6-phosphogluconate dehydratase (EC 4.2.1.12), encoded by WP_001069113.1 or SEHB_RS06570.
- 2-Dehydro-3-deoxy-D-gluconate 6-phosphate => Glyceraldehyde 3-phosphate + Pyruvate in the cytosol. 2-dehydro-3-deoxy-phosphogluconate aldolase (EC 4.1.2.14), no gene assigned.
- Glyceraldehyde 3-phosphate + Sedoheptulose 7-phosphate <=> D-Erythrose 4-phosphate + D-Fructose 6-phosphate in the cytosol. Transaldolase (EC 2.2.1.2), encoded by (SEHB_RS17650 or WP_001072435.1 or SEHB_RS13950 or SEHB_RS19150 or WP_000130175.1) or WP_000168439.1.
- Sedoheptulose 1,7-bisphosphate <=> Dihydroxyacetone phosphate + D-Erythrose 4-phosphate in the cytosol. Sedoheptulose 1,7-bisphosphate D-glyceraldehyde-3-phosphate-lyase (EC 4.1.2.13), encoded by SEHB_RS12310 or SEHB_RS09555.
- D-Erythrose 4-phosphate + D-xylulose 5-phosphate(2-) <=> D-Fructose 6-phosphate + Glyceraldehyde 3-phosphate in the cytosol. Transketolase (EC 2.2.1.1), encoded by (WP_001103265.1 or WP_000098648.1 or SEHB_RS12350 or WP_000593035.1 or WP_000087326.1 or SEHB_RS13955) or SEHB_RS10550 or SEHB_RS10555.
- H+ + Thiamine diphosphate + D-xylulose 5-phosphate(2-) <=> alpha,beta-Dihydroxyethyl-ThDP + Glyceraldehyde 3-phosphate in the cytosol. D-xylulose-5-phosphate:thiamin diphosphate glycolaldehydetransferase, encoded by WP_000006788.1.
- alpha-D-Ribose 5-phosphate + D-xylulose 5-phosphate(2-) <=> Glyceraldehyde 3-phosphate + Sedoheptulose 7-phosphate in the cytosol. Transketolase (EC 2.2.1.1), encoded by (SEHB_RS13955 or WP_000593035.1 or WP_000087326.1 or SEHB_RS12350 or WP_000098648.1 or WP_001103265.1) or SEHB_RS10550 or SEHB_RS10555.
- ATP + Sedoheptulose 7-phosphate => ADP + H+ + Sedoheptulose 1,7-bisphosphate in the cytosol. ATPSedoheptulose 7-phosphate 1-phosphotransferase (EC 2.7.1.11), encoded by SEHB_RS17885.
- 6-Phospho-D-gluconate + NADP+ => CO2 + NADPH + D-ribulose 5-phosphate(2-) in the cytosol. Phosphogluconate Dehydrogenase (EC 1.1.1.351, 1.1.1.44), encoded by SEHB_RS09255.
- D-ribulose 5-phosphate(2-) <=> D-xylulose 5-phosphate(2-) in the cytosol. Ribulose 5-Phosphate 3-Epimerase (EC 5.1.3.1), encoded by (SEHB_RS17800 or WP_000057267.1 or SEHB_RS07045 or WP_000816287.1 or SEHB_RS12085) or (SEHB_RS09320 or WP_001519907.1).
- alpha-D-Ribose 5-phosphate <=> D-ribulose 5-phosphate(2-) in the cytosol. Ribose-5-Phosphate Isomerase (EC 5.3.1.6), encoded by SEHB_RS12285 or SEHB_RS12110 or (WP_000850102.1 or WP_000189741.1).
- 6-Phospho-D-gluconate + NAD+ => CO2 + NADH + D-ribulose 5-phosphate(2-) in the cytosol. phosphogluconate dehydrogenase, NAD-dependent, encoded by SEHB_RS09255.
- ATP + 2-deoxy-D-ribose => 2-deoxy-D-ribose 5-phosphate(2-) + ADP + H+ in the cytosol. Deoxyribokinase (EC 2.7.1.15), encoded by SEHB_RS22255 or SEHB_RS08590 or WP_000350272.1 or WP_000844728.1 or WP_001520529.1.
- 2-deoxy-D-ribose 5-phosphate(2-) => Acetaldehyde + Glyceraldehyde 3-phosphate in the cytosol. Deoxyribose-Phosphate Aldolase (EC 4.1.2.4), no gene assigned.
- 2-Deoxy-D-ribose 1-phosphate <=> 2-deoxy-D-ribose 5-phosphate(2-) in the cytosol. 2-Deoxy-D-Ribose 1-Phosphate 1, 5-Phosphomutase Ec:5.4.2.7, encoded by (SEHB_RS19340 or WP_000816454.1) or SEHB_RS20860.
- beta-D-glucose 6-phosphate + NADP+ <=> 6-phospho-D-glucono-1,5-lactone + H+ + NADPH in the cytosol. beta-D-Glucose-6-phosphateNADP+ 1-oxoreductase (EC 1.1.1.49), encoded by SEHB_RS06575 or (WP_000240837.1 or WP_000301711.1).
- 6-phospho-D-glucono-1,5-lactone + H2O => 6-Phospho-D-gluconate + H+ in the cytosol. 6-Phosphogluconolactonase (EC 3.1.1.31), encoded by SEHB_RS02965 or WP_000815471.1.
- D-Glucose 6-phosphate + NADP+ => 6-phospho-D-glucono-1,5-lactone + H+ + NADPH in the cytosol. glucose 6-phosphate dehydrogenase, encoded by SEHB_RS06575 or (WP_000240837.1 or WP_000301711.1).
- D-glucose [periplasm] + H2O [periplasm] + Ubiquinone-8 [cytosol] => D-gluconate [periplasm] + H+ [periplasm] + Ubiquinol-8 [cytosol]. Glucose dehydrogenase (ubiquinone-8 as acceptor), periplasmatic, no gene assigned.
- Sedoheptulose + ATP <=> Sedoheptulose 1-phosphate + ADP + H+ in the cytosol. ATP:Sedoheptulose 1-Phosphotransferase (EC 2.7.1.3), encoded by SEHB_RS22675.
- 5-Dehydro-D-gluconate + H+ + NADH <=> L-Idonate + NAD+ in the cytosol. L-idonate 5-dehydrogenase (EC 1.1.1.264), encoded by (WP_000453356.1 or SEHB_RS17215) or (WP_000453356.1 or SEHB_RS17215).
- 5-Dehydro-D-gluconate + H+ + NADPH => L-Idonate + NADP+ in the cytosol. L-indonate 5-dehydrogenase (NADP) (EC 1.1.1.264), encoded by (SEHB_RS17215 or WP_000453356.1) or (SEHB_RS17215 or WP_000453356.1).
- alpha-D-Ribose 1-phosphate <=> alpha-D-Ribose 5-phosphate in the cytosol. Phosphopentomutase (EC 5.4.2.-, 5.4.2.2, 5.4.2.7), encoded by (WP_000816454.1 or SEHB_RS19340) or SEHB_RS20860.
- ATP + alpha-D-Ribose 5-phosphate <=> AMP + H+ + 5-Phospho-alpha-D-ribose 1-diphosphate in the cytosol. Phosphoribosylpyrophosphate Synthetase (EC 2.7.6.1), encoded by (WP_001518537.1 or SEHB_RS06030) or WP_000226837.1.
- ATP + D-ribose => ADP + H+ + alpha-D-Ribose 5-phosphate in the cytosol. Ribokinase (EC 2.7.1.15), encoded by WP_000844728.1 or SEHB_RS08590 or WP_000350272.1 or SEHB_RS22255 or WP_001520529.1.
- ATP + D-ribulose => ADP + H+ + D-ribulose 5-phosphate(2-) in the cytosol. D-Ribulokinase (EC 2.7.1.47), encoded by (SEHB_RS15010 or WP_000951802.1) or (WP_001182161.1 or SEHB_RS09585).
- ATP + L-Ribulose => ADP + H+ + L-Ribulose 5-phosphate in the cytosol. L-ribulokinase (L-ribulose) (EC 2.7.1.16), encoded by WP_000951802.1 or SEHB_RS15010.
- ATP + D-xylulose => ADP + H+ + D-xylulose 5-phosphate(2-) in the cytosol. Xylulokinase (EC 2.7.1.17), encoded by SEHB_RS07925.